A KEGG organism pathway
Organism: Helicobacter pylori oki154 (Prokaryotes > Bacteria > Campylobacterota > Helicobacter)
Genes are placed on KEGG's reference pathway by orthology. The organism may not use every step.

Reaction sequence 1:
1. Oxaloacetate + Acetyl-CoA <=> Citrate. Citrate + CoA <=> Acetyl-CoA + H2O + Oxaloacetate (R00351, EC 2.3.3.1). Catalysed by citrate synthase: gltA (HPOKI154_07905).
2. Citrate <=> Isocitrate. Citrate <=> cis-Aconitate + H2O (R01325, EC 4.2.1.3). Catalysed by aconitate hydratase 2 / 2-methylisocitrate dehydratase: HPOKI154_03965. Then: Isocitrate <=> cis-Aconitate + H2O (R01900, EC 4.2.1.3). Catalysed by aconitate hydratase 2 / 2-methylisocitrate dehydratase: HPOKI154_03965. Alternatively: Citrate <=> Isocitrate (R01324, EC 4.2.1.3). Catalysed by aconitate hydratase 2 / 2-methylisocitrate dehydratase: HPOKI154_03965.
3. Isocitrate => 2-Oxoglutarate. Isocitrate + NADP+ <=> Oxalosuccinate + NADPH + H+ (R01899, EC 1.1.1.42). Catalysed by isocitrate dehydrogenase: HPOKI154_07900. Then: Oxalosuccinate <=> 2-Oxoglutarate + CO2 (R00268, EC 1.1.1.42). Catalysed by isocitrate dehydrogenase: HPOKI154_07900. Alternatively: Isocitrate + NADP+ <=> 2-Oxoglutarate + CO2 + NADPH + H+ (R00267, EC 1.1.1.42). Catalysed by isocitrate dehydrogenase: HPOKI154_07900.

Reaction sequence 2 (genes listed for only part of it):
1. Acetyl-CoA + Oxaloacetate <=> Citrate. Reaction R00351 (gltA), as in step 1 of reaction sequence 1.
2. Citrate <=> Isocitrate. Reaction R01325 (HPOKI154_03965), as in step 2 of reaction sequence 1. Then: Reaction R01900 (HPOKI154_03965), as in step 2 of reaction sequence 1. Alternatively: Reaction R01324 (HPOKI154_03965), as in step 2 of reaction sequence 1.
3. Isocitrate => 2-Oxoglutarate. Reaction R01899 (HPOKI154_07900), as in step 3 of reaction sequence 1. Then: Reaction R00268 (HPOKI154_07900), as in step 3 of reaction sequence 1. Alternatively: Reaction R00267 (HPOKI154_07900), as in step 3 of reaction sequence 1.
4. 2-Oxoglutarate + Enzyme N6-(lipoyl)lysine => [Dihydrolipoyllysine-residue succinyltransferase] S-succinyldihydrolipoyllysine. Reaction R00621 then R03316 or R01700. No gene is listed for this step.
5. [Dihydrolipoyllysine-residue succinyltransferase] S-succinyldihydrolipoyllysine <=> Succinyl-CoA + Enzyme N6-(dihydrolipoyl)lysine. Reaction R02570. No gene is listed for this step.
6. Enzyme N6-(dihydrolipoyl)lysine <=> Enzyme N6-(lipoyl)lysine. Reaction R07618. No gene is listed for this step.
* Alternative to steps 4-5: 2-Oxoglutarate <=> Succinyl-CoA. 2 Reduced ferredoxin + Succinyl-CoA + CO2 + 2 H+ <=> 2 Oxidized ferredoxin + 2-Oxoglutarate + CoA (R01197, EC 1.2.7.11, 1.2.7.3). Catalysed by 2-oxoglutarate/2-oxoacid ferredoxin oxidoreductase subunit alpha: HPOKI154_03025; 2-oxoglutarate/2-oxoacid ferredoxin oxidoreductase subunit beta: HPOKI154_03030; 2-oxoglutarate ferredoxin oxidoreductase subunit delta: HPOKI154_03020; 2-oxoglutarate ferredoxin oxidoreductase subunit gamma: oorC (HPOKI154_03035).
7. Succinyl-CoA <=> Succinate. Reaction R00405 or R00432 or R00727 or R10343. No gene is listed for this step.
8. Succinate <=> Fumarate. Quinone + Succinate <=> Hydroquinone + Fumarate (R02164, EC 1.3.5.1). Catalysed by succinate dehydrogenase flavoprotein subunit: HPOKI154_01035; succinate dehydrogenase iron-sulfur subunit: frdB (HPOKI154_01030); succinate dehydrogenase subunit C: HPOKI154_01040.
9. Fumarate <=> (S)-Malate. (S)-Malate <=> Fumarate + H2O (R01082, EC 4.2.1.2). Catalysed by fumarate hydratase, class II: fumC (HPOKI154_06710).
10. (S)-Malate => Oxaloacetate. (S)-Malate + Quinone <=> Oxaloacetate + Hydroquinone (R00361, EC 1.1.5.4). Catalysed by malate dehydrogenase (quinone): HPOKI154_00510.

Further reactions:
* Pyruvate <=> Acetyl-CoA. 2 Reduced ferredoxin + Acetyl-CoA + CO2 + 2 H+ <=> 2 Oxidized ferredoxin + Pyruvate + CoA (R01196, EC 1.2.7.1, 1.2.7.11). Catalysed by pyruvate ferredoxin oxidoreductase alpha subunit: porA (HPOKI154_05530); pyruvate ferredoxin oxidoreductase beta subunit: HPOKI154_05535; pyruvate ferredoxin oxidoreductase delta subunit: porD (HPOKI154_05525); pyruvate ferredoxin oxidoreductase gamma subunit: porC (HPOKI154_05520); 2-oxoglutarate/2-oxoacid ferredoxin oxidoreductase subunit alpha: HPOKI154_03025; 2-oxoglutarate/2-oxoacid ferredoxin oxidoreductase subunit beta: HPOKI154_03030.

Compounds on the reference map, across all species:
Pyruvate; Acetyl-CoA; 2-Oxoglutarate; Oxaloacetate; Succinate; Thiamin diphosphate; Phosphoenolpyruvate; Succinyl-CoA; Fumarate; (S)-Malate; Citrate; Isocitrate; cis-Aconitate; 2-(alpha-Hydroxyethyl)thiamine diphosphate; Oxalosuccinate; 3-Carboxy-1-hydroxypropyl-ThPP; Enzyme N6-(lipoyl)lysine; Enzyme N6-(dihydrolipoyl)lysine; [Dihydrolipoyllysine-residue succinyltransferase] S-succinyldihydrolipoyllysine; [Dihydrolipoyllysine-residue acetyltransferase] S-acetyldihydrolipoyllysine

Name of this pathway: Citrate cycle (TCA cycle) - Helicobacter pylori oki154
KEGG pathway hpye00020
Class: Metabolism > Carbohydrate metabolism

The citrate cycle (TCA cycle, Krebs cycle) is an important aerobic pathway for the final steps of the oxidation of carbohydrates and fatty acids. The cycle starts with acetyl-CoA, the activated form of acetate, derived from glycolysis and pyruvate oxidation for carbohydrates and from beta oxidation of fatty acids. The two-carbon acetyl group in acetyl-CoA is transferred to the four-carbon compound of oxaloacetate to form the six-carbon compound of citrate. In a series of reactions two carbons in citrate are oxidized to CO2 and the reaction pathway supplies NADH for use in the oxidative phosphorylation and other metabolic processes. The pathway also supplies important precursor metabolites including 2-oxoglutarate. At the end of the cycle the remaining four-carbon part is transformed back to oxaloacetate. According to the genome sequence data, many organisms seem to lack genes for the full cycle, but contain genes for specific segments.

Modules complete in this genome:
* Citrate cycle, first carbon oxidation, oxaloacetate => 2-oxoglutarate (M00010)
* Pyruvate oxidation, pyruvate => acetyl-CoA (M00307)

Related pathways:
* Glycolysis / Gluconeogenesis; Fatty acid biosynthesis; Fatty acid degradation; Oxidative phosphorylation; Arginine biosynthesis; Alanine, aspartate and glutamate metabolism; Valine, leucine and isoleucine degradation; D-Amino acid metabolism; Glyoxylate and dicarboxylate metabolism
